A KEGG organism pathway
Organism: Paracoccus saliphilus (Prokaryotes > Bacteria > Alphaproteobacteria > Paracoccus) (part 2 of 2)
Genes are placed on KEGG's reference pathway by orthology. The organism may not use every step.

[Further reactions]
- Succinate semialdehyde <=> Succinate. Succinate semialdehyde + NAD+ + H2O <=> Succinate + NADH + H+ (R00713, EC 1.2.1.16). Catalysed by succinate-semialdehyde dehydrogenase / glutarate-semialdehyde dehydrogenase: JHX88_03985, JHX88_11090.
- Succinate semialdehyde <=> Succinate. Succinate semialdehyde + NADP+ + H2O <=> Succinate + NADPH + H+ (R00714, EC 1.2.1.16, 1.2.1.79). Catalysed by succinate-semialdehyde dehydrogenase / glutarate-semialdehyde dehydrogenase: JHX88_03985, JHX88_11090.
- (S)-3-Hydroxybutanoyl-CoA <=> Acetoacetyl-CoA. (S)-3-Hydroxybutanoyl-CoA + NADP+ <=> Acetoacetyl-CoA + NADPH + H+ (R01976, EC 1.1.1.157). Catalysed by 3-hydroxybutyryl-CoA dehydrogenase: JHX88_18690, JHX88_21145.
- Oxaloacetate + Glycine <=> Glyoxylate + L-Aspartate. Glycine + Oxaloacetate <=> Glyoxylate + L-Aspartate (R00373, EC 2.6.1.35). Catalysed by glycine---oxaloacetate transaminase: JHX88_05840.
- L-Glutamate <=> L-Glutamine. 2 L-Glutamate + NADP+ <=> L-Glutamine + 2-Oxoglutarate + NADPH + H+ (R00114, EC 1.4.1.13). Catalysed by glutamate synthase (NADPH) large chain: gltB; glutamate synthase (NADPH) small chain: JHX88_17115.
- L-Glutamate <=> 2-Oxoglutarate. L-Glutamate + NAD+ + H2O <=> 2-Oxoglutarate + Ammonia + NADH + H+ (R00243, EC 1.4.1.3). Catalysed by glutamate dehydrogenase (NAD(P)+): JHX88_05710.
- 2-Oxoglutarate <=> Succinyl-CoA. 2-Oxoglutarate + CoA + NAD+ <=> Succinyl-CoA + CO2 + NADH + H+ (R08549, EC 1.2.1.105). Catalysed by 2-oxoglutarate dehydrogenase E1 component: JHX88_13575; dihydrolipoyl dehydrogenase: lpdA; 2-oxoglutarate dehydrogenase E2 component (dihydrolipoamide succinyltransferase): odhB (JHX88_13580).
- 4-Aminobutanoate <=> Succinate semialdehyde. 4-Aminobutanoate + Pyruvate <=> Succinate semialdehyde + L-Alanine (R10178, EC 2.6.1.96). Catalysed by 4-aminobutyrate---pyruvate transaminase: JHX88_15940.
- L-Glutamate <=> L-Glutamyl-tRNA(Glu). tRNA(Glu) + L-Glutamate + ATP <=> L-Glutamyl-tRNA(Glu) + Diphosphate + AMP (R05578, EC 6.1.1.17). Catalysed by glutamyl-tRNA synthetase: JHX88_12650, JHX88_19190.
- (S)-4-Amino-5-oxopentanoate <=> 5-Aminolevulinate. 5-Aminolevulinate <=> (S)-4-Amino-5-oxopentanoate (R02272, EC 5.4.3.8). Catalysed by glutamate-1-semialdehyde 2,1-aminomutase: JHX88_10595.
- 5-Aminolevulinate <=> Porphobilinogen. 2 5-Aminolevulinate <=> Porphobilinogen + 2 H2O (R00036, EC 4.2.1.24). Catalysed by porphobilinogen synthase: hemB (JHX88_07705).
- Porphobilinogen <=> Hydroxymethylbilane. 4 Porphobilinogen + H2O <=> Hydroxymethylbilane + 4 Ammonia (R00084, EC 2.5.1.61). Catalysed by hydroxymethylbilane synthase: hemC (JHX88_08460).
- Hydroxymethylbilane <=> Uroporphyrinogen III. Hydroxymethylbilane <=> Uroporphyrinogen III + H2O (R03165, EC 4.2.1.75). Catalysed by uroporphyrinogen-III synthase: JHX88_16350.
- Uroporphyrinogen III <=> Precorrin 2. 2 S-Adenosyl-L-methionine + Uroporphyrinogen III <=> 2 S-Adenosyl-L-homocysteine + Precorrin 2 (R03194, EC 2.1.1.107). Catalysed by uroporphyrin-III C-methyltransferase: cobA (JHX88_17295).
- 3-Phospho-D-glycerate <=> 3-Phosphonooxypyruvate. 3-Phospho-D-glycerate + NAD+ <=> 3-Phosphonooxypyruvate + NADH + H+ (R01513, EC 1.1.1.95). Catalysed by D-3-phosphoglycerate dehydrogenase / 2-oxoglutarate reductase: JHX88_01560.
- D-Ribose 5-phosphate <=> 5-Phospho-alpha-D-ribose 1-diphosphate. ATP + D-Ribose 5-phosphate <=> AMP + 5-Phospho-alpha-D-ribose 1-diphosphate (R01049, EC 2.7.6.1). Catalysed by ribose-phosphate pyrophosphokinase: JHX88_08645.
- D-Lysine <=> 6-Amino-2-oxohexanoate. D-Lysine + 2-Oxo acid <=> 6-Amino-2-oxohexanoate + D-Amino acid (R02851, EC 2.6.1.21). Catalysed by D-alanine transaminase: JHX88_00590, JHX88_01980.
- L-Serine <=> O-Acetyl-L-serine. L-Serine + Acetyl-CoA <=> O-Acetyl-L-serine + CoA (R00586, EC 2.3.1.30). Catalysed by serine O-acetyltransferase: cysE (JHX88_06965), JHX88_19555.
- Hydrogen sulfide + O-Acetyl-L-serine <=> Acetate + L-Cysteine. O-Acetyl-L-serine + Hydrogen sulfide <=> L-Cysteine + Acetate (R00897, EC 2.5.1.47). Catalysed by cysteine synthase: JHX88_04480.
- L-Serine <=> 5,10-Methylenetetrahydromethanopterin. L-Serine + 5,6,7,8-Tetrahydromethanopterin <=> 5,10-Methylenetetrahydromethanopterin + Glycine + H2O (R09099, EC 2.1.2.1). Catalysed by glycine hydroxymethyltransferase: JHX88_06305, JHX88_17860, JHX88_20280.
- 2-Phospho-D-glycerate <=> 3-Phospho-D-glycerate (R01518, EC 5.4.2.12). Catalysed by 2,3-bisphosphoglycerate-independent phosphoglycerate mutase: JHX88_06750.
- alpha-D-Glucose 6-phosphate <=> beta-D-Fructose 6-phosphate (R02740, EC 5.3.1.9). Catalysed by glucose-6-phosphate isomerase: pgi.
- Homogentisate <=> 4-Maleylacetoacetate. Homogentisate + Oxygen <=> 4-Maleylacetoacetate (R02519, EC 1.13.11.5). Catalysed by homogentisate 1,2-dioxygenase: JHX88_07035.
- 4-Maleylacetoacetate <=> 4-Fumarylacetoacetate (R03181, EC 5.2.1.2). Catalysed by maleylacetoacetate isomerase: maiA (JHX88_07045).
- Benzene-1,2,4-triol <=> 2-Maleylacetate. Benzene-1,2,4-triol + Oxygen <=> 2-Maleylacetate (R03891, EC 1.13.11.37). Catalysed by hydroxyquinol 1,2-dioxygenase: JHX88_11220.
- Benzene-1,2,4-triol <=> 3-Hydroxy-cis,cis-muconate. Benzene-1,2,4-triol + Oxygen <=> 3-Hydroxy-cis,cis-muconate (R04061, EC 1.13.11.37). Catalysed by hydroxyquinol 1,2-dioxygenase: JHX88_11220.
- 3-Fumarylpyruvate <=> Fumarate + Pyruvate. 3-Fumarylpyruvate + H2O <=> Fumarate + Pyruvate (R01085, EC 3.7.1.20). Catalysed by fumarylpyruvate hydrolase: JHX88_14635.
- 3,4-Dihydroxybenzoate <=> 3-Carboxy-cis,cis-muconate. 3,4-Dihydroxybenzoate + Oxygen <=> 3-Carboxy-cis,cis-muconate (R01631, EC 1.13.11.3). Catalysed by protocatechuate 3,4-dioxygenase, alpha subunit: pcaG (JHX88_20595); protocatechuate 3,4-dioxygenase, beta subunit: pcaH (JHX88_20600).
- Formate <=> CO2. Formate + NAD+ <=> H+ + CO2 + NADH (R00519, EC 1.17.1.9). Catalysed by formate dehydrogenase major subunit: JHX88_00505, fdhF (JHX88_00520), fdhF (JHX88_14355); formate dehydrogenase iron-sulfur subunit: JHX88_00510, JHX88_14360; formate dehydrogenase subunit delta: JHX88_14345; formate dehydrogenase subunit gamma: JHX88_00515, JHX88_14365; formate dehydrogenase beta subunit: JHX88_00525.
- 4-Hydroxybenzoate <=> 3,4-Dihydroxybenzoate. 4-Hydroxybenzoate + Oxygen + NADPH + H+ <=> 3,4-Dihydroxybenzoate + NADP+ + H2O (R01298, EC 1.14.13.2). Catalysed by p-hydroxybenzoate 3-monooxygenase: pobA (JHX88_20615).
- 4-Hydroxybenzoate <=> 4-Hydroxybenzoyl-CoA. 4-Hydroxybenzoyl-CoA + H2O <=> 4-Hydroxybenzoate + CoA (R01301, EC 3.1.2.23). Catalysed by 4-hydroxybenzoyl-CoA thioesterase: JHX88_03445.
- 2,3-Dihydroxytoluene <=> 2-Hydroxy-6-keto-2,4-heptadienoate. 2,3-Dihydroxytoluene + Oxygen <=> 2-Hydroxy-6-keto-2,4-heptadienoate (R04089, EC 1.13.11.2). Catalysed by catechol 2,3-dioxygenase: JHX88_05375.
- Formaldehyde <=> S-(Hydroxymethyl)glutathione. Glutathione + Formaldehyde <=> S-(Hydroxymethyl)glutathione (R06982, EC 4.4.1.22). Catalysed by S-(hydroxymethyl)glutathione synthase: gfa (JHX88_18560), gfa (JHX88_20885).
- S-(Hydroxymethyl)glutathione <=> S-Formylglutathione. S-(Hydroxymethyl)glutathione + NAD+ <=> S-Formylglutathione + NADH + H+ (R06983, EC 1.1.1.284). Catalysed by S-(hydroxymethyl)glutathione dehydrogenase / alcohol dehydrogenase: JHX88_20890.
- S-Formylglutathione <=> Formate. S-Formylglutathione + H2O <=> Formate + Glutathione (R00527, EC 3.1.2.12). Catalysed by S-formylglutathione hydrolase: fghA (JHX88_20905).
- Methylamine <=> N-Methyl-L-glutamate. Methylamine + L-Glutamate <=> Ammonia + N-Methyl-L-glutamate (R01586, EC 2.1.1.21). Catalysed by methylamine---glutamate N-methyltransferase subunit A: JHX88_20450; methylamine---glutamate N-methyltransferase subunit B: JHX88_20445; methylamine---glutamate N-methyltransferase subunit C: JHX88_20440.
- N-Methyl-L-glutamate <=> Formaldehyde. N-Methyl-L-glutamate + Acceptor + H2O <=> L-Glutamate + Formaldehyde + Reduced acceptor (R00609, EC 1.5.99.5). Catalysed by methylglutamate dehydrogenase subunit A: JHX88_00350, JHX88_14450; methylglutamate dehydrogenase subunit B: JHX88_00355, JHX88_14445; methylglutamate dehydrogenase subunit C: JHX88_00360, JHX88_14440; methylglutamate dehydrogenase subunit D: JHX88_00365.
- D-Gluconic acid <=> 6-Phospho-D-gluconate. ATP + D-Gluconic acid <=> ADP + 6-Phospho-D-gluconate (R01737, EC 2.7.1.12). Catalysed by gluconokinase: JHX88_11535, JHX88_16065.
- 2-Dehydro-3-deoxy-D-gluconate <=> (4S)-4,6-Dihydroxy-2,5-dioxohexanoate. 2-Dehydro-3-deoxy-D-gluconate + NAD+ <=> (4S)-4,6-Dihydroxy-2,5-dioxohexanoate + NADH + H+ (R01542, EC 1.1.1.127). Catalysed by 2-dehydro-3-deoxy-D-gluconate 5-dehydrogenase: kduD (JHX88_07225), kduD (JHX88_12060).
- L-Aspartate 4-semialdehyde <=> (2S,4S)-4-Hydroxy-2,3,4,5-tetrahydrodipicolinate. L-Aspartate 4-semialdehyde + Pyruvate <=> (2S,4S)-4-Hydroxy-2,3,4,5-tetrahydrodipicolinate + H2O (R10147, EC 4.3.3.7). Catalysed by 4-hydroxy-tetrahydrodipicolinate synthase: JHX88_02645, JHX88_05480, JHX88_10460, JHX88_14525, JHX88_20540.
- 5-Hydroxyectoine <=> (2S,3S)-2-Acetamido-3-hydroxy-4-aminobutyrate. 5-Hydroxyectoine + H2O <=> (2S,3S)-2-Acetamido-3-hydroxy-4-aminobutyrate (R13638, EC 3.5.4.44). Catalysed by ectoine hydrolase: doeA.
- (2S,3S)-2-Acetamido-3-hydroxy-4-aminobutyrate <=> 4-Amino-L-allothreonine. (2S,3S)-2-Acetamido-3-hydroxy-4-aminobutyrate + H2O <=> 4-Amino-L-allothreonine + Acetate (R13639, EC 3.5.1.125). Catalysed by N2-acetyl-L-2,4-diaminobutanoate deacetylase: doeB.
- 3-Hydroxypimeloyl-CoA <=> 3-Oxopimeloyl-CoA. 3-Hydroxypimeloyl-CoA + NAD+ <=> 3-Oxopimeloyl-CoA + NADH + H+ (R05305, EC 1.1.1.35). Catalysed by 3-hydroxyacyl-CoA dehydrogenase / enoyl-CoA hydratase / 3-hydroxybutyryl-CoA epimerase: JHX88_01005; 3-hydroxyacyl-CoA dehydrogenase: JHX88_11370, JHX88_12815, JHX88_15005.
- 3-Oxopimeloyl-CoA <=> Glutaryl-CoA. 3-Oxopimeloyl-CoA + CoA <=> Glutaryl-CoA + Acetyl-CoA (R05586, EC 2.3.1.16). Catalysed by acetyl-CoA acyltransferase: JHX88_14960.
- Dimethylamine <=> Methylamine. Dimethylamine + H2O + Electron-transferring flavoprotein <=> Methylamine + Formaldehyde + Reduced electron-transferring flavoprotein (R01588, EC 1.5.8.1). Catalysed by dimethylamine/trimethylamine dehydrogenase: JHX88_10600.
- Trimethylamine <=> Dimethylamine. Trimethylamine + H2O + Electron-transferring flavoprotein <=> Dimethylamine + Formaldehyde + Reduced electron-transferring flavoprotein (R02511, EC 1.5.8.2). Catalysed by dimethylamine/trimethylamine dehydrogenase: JHX88_10600.
- Xanthine <=> Urate. Xanthine + NAD+ + H2O <=> Urate + NADH + H+ (R02103, EC 1.17.1.4). Catalysed by xanthine dehydrogenase YagR molybdenum-binding subunit: JHX88_05950; xanthine dehydrogenase YagS FAD-binding subunit: JHX88_05945; xanthine dehydrogenase small subunit: xdhA (JHX88_07930); xanthine dehydrogenase large subunit: xdhB (JHX88_07935); xanthine dehydrogenase YagT iron-sulfur-binding subunit: JHX88_05940.
- 5-Hydroxyisourate <=> 5-Hydroxy-2-oxo-4-ureido-2,5-dihydro-1H-imidazole-5-carboxylate. 5-Hydroxyisourate + H2O <=> 5-Hydroxy-2-oxo-4-ureido-2,5-dihydro-1H-imidazole-5-carboxylate (R06601, EC 3.5.2.17). Catalysed by 5-hydroxyisourate hydrolase: uraH (JHX88_05875).
- (S)-Allantoin <=> Allantoate. (S)-Allantoin + H2O <=> Allantoate (R02425, EC 3.5.2.5). Catalysed by allantoinase: puuE (JHX88_06205).
- Urea <=> HCO3- + Ammonia. Urea + 2 H2O <=> HCO3- + 2 Ammonia (R13420, EC 3.5.1.5). Catalysed by urease subunit alpha: ureC (JHX88_21435); urease subunit beta: JHX88_21440; urease subunit gamma: JHX88_21450.
- Ammonia <=> L-Glutamine. ATP + L-Glutamate + Ammonia <=> ADP + Orthophosphate + L-Glutamine (R00253, EC 6.3.1.2). Catalysed by glutamine synthetase: JHX88_01085, JHX88_02725, JHX88_15920, glnA (JHX88_18635), JHX88_19725, glnT (JHX88_20435).
- (S)-Ureidoglycine <=> (S)-Ureidoglycolate. (S)-Ureidoglycine + H2O <=> (S)-Ureidoglycolate + Ammonia (R05554, EC 3.5.3.26). Catalysed by (S)-ureidoglycine aminohydrolase: JHX88_06200.
- (S)-Allantoin <=> (R)(-)-Allantoin (R03925, EC 5.1.99.3). Catalysed by allantoin racemase: JHX88_10025.
- Acrylic acid <=> Acrylamide. Acrylic acid + Ammonia <=> Acrylamide + H2O (R05551, EC 3.5.1.4). Catalysed by amidase: JHX88_06315.
- Acrylamide <=> Acrylonitrile. Acrylamide <=> Acrylonitrile + H2O (R05379, EC 4.2.1.84). Catalysed by nitrile hydratase subunit alpha: nthA (JHX88_12315); nitrile hydratase subunit beta: nthB (JHX88_12310).
- 3'-Phosphoadenylyl sulfate <=> Adenylyl sulfate. 3'-Phosphoadenylyl sulfate + H2O <=> Adenylyl sulfate + Orthophosphate (R00508, EC 3.1.3.7). Catalysed by 3'(2'), 5'-bisphosphate nucleotidase: cysQ (JHX88_20125).
- O-Succinyl-L-homoserine + Hydrogen sulfide <=> L-Homocysteine + Succinate (R01288, EC 2.5.1.-). Catalysed by O-succinylhomoserine sulfhydrylase: metZ (JHX88_09580).
- 3-Oxoadipate <=> 2-Maleylacetate. 3-Oxoadipate + NAD+ <=> 2-Maleylacetate + NADH + H+ (R02988, EC 1.3.1.32). Catalysed by maleylacetate reductase: JHX88_11225.
- 3-Oxoadipate <=> 2-Maleylacetate. 3-Oxoadipate + NADP+ <=> 2-Maleylacetate + NADPH + H+ (R02989, EC 1.3.1.32). Catalysed by maleylacetate reductase: JHX88_11225.
- Anthranilate <=> Anthraniloyl-CoA. ATP + Anthranilate + CoA <=> AMP + Diphosphate + Anthraniloyl-CoA (R00982, EC 6.2.1.32). Catalysed by 2-aminobenzoate-CoA ligase: JHX88_03435.
- Anthraniloyl-CoA <=> 2-Amino-5-oxocyclohex-1-enecarbonyl-CoA. Anthraniloyl-CoA + Oxygen + 2 NADH + 2 H+ <=> 2-Amino-5-oxocyclohex-1-enecarbonyl-CoA + H2O + 2 NAD+ (R03998, EC 1.14.13.40). Catalysed by anthraniloyl-CoA monooxygenase: JHX88_03470.
- Anthraniloyl-CoA <=> 2-Amino-5-oxocyclohex-1-enecarbonyl-CoA. Anthraniloyl-CoA + Oxygen + 2 NADPH + 2 H+ <=> 2-Amino-5-oxocyclohex-1-enecarbonyl-CoA + H2O + 2 NADP+ (R03999, EC 1.14.13.40). Catalysed by anthraniloyl-CoA monooxygenase: JHX88_03470.
- Thiosulfate <=> Sulfite. Thiosulfate + Cyanide ion <=> Sulfite + Thiocyanate (R01931, EC 2.8.1.1). Catalysed by thiosulfate/3-mercaptopyruvate sulfurtransferase: sseA (JHX88_01260), JHX88_21510.
- Parapyruvate <=> Pyruvate. Parapyruvate <=> 2 Pyruvate (R00008, EC 4.1.3.17). Catalysed by 4-hydroxy-4-methyl-2-oxoglutarate aldolase: JHX88_11550, JHX88_19870.
- D-Glucose 1-phosphate <=> UDP-glucose. UTP + D-Glucose 1-phosphate <=> Diphosphate + UDP-glucose (R00289, EC 2.7.7.9). Catalysed by UTP--glucose-1-phosphate uridylyltransferase: JHX88_20115.
- UDP-glucose <=> UDP-glucuronate. UDP-glucose + H2O + 2 NAD+ <=> UDP-glucuronate + 2 NADH + 2 H+ (R00286, EC 1.1.1.22). Catalysed by UDPglucose 6-dehydrogenase: JHX88_05315.
- 4-Carboxy-4-hydroxy-2-oxoadipate <=> Pyruvate + Oxaloacetate. 4-Carboxy-4-hydroxy-2-oxoadipate <=> Oxaloacetate + Pyruvate (R00350, EC 4.1.3.17). Catalysed by 4-hydroxy-4-methyl-2-oxoglutarate aldolase: JHX88_11550, JHX88_19870.
- O-Phospho-L-serine <=> L-Serine. O-Phospho-L-serine + H2O <=> L-Serine + Orthophosphate (R00582, EC 3.1.3.3). Catalysed by phosphoserine phosphatase: serB (JHX88_20175).
- Ethanol <=> Acetaldehyde. Ethanol + NAD+ <=> Acetaldehyde + NADH + H+ (R00754, EC 1.1.1.1). Catalysed by S-(hydroxymethyl)glutathione dehydrogenase / alcohol dehydrogenase: JHX88_20890.
- D-Fructose 1-phosphate <=> Glycerone phosphate. D-Fructose 1-phosphate <=> Glycerone phosphate + D-Glyceraldehyde (R02568, EC 4.1.2.13). Catalysed by fructose-bisphosphate aldolase, class II: JHX88_17220; fructose-bisphosphate aldolase, class I: JHX88_13610.
- alpha-D-Glucose <=> beta-D-Glucose (R01602, EC 5.1.3.3). Catalysed by aldose 1-epimerase: JHX88_03705, JHX88_10720.
- D-Glucono-1,5-lactone <=> D-Gluconic acid. D-Glucono-1,5-lactone + H2O <=> D-Gluconic acid (R01519, EC 3.1.1.17). Catalysed by gluconolactonase: JHX88_04195, JHX88_11425.
- beta-D-Glucose <=> beta-D-Glucose 6-phosphate. ATP + beta-D-Glucose <=> ADP + beta-D-Glucose 6-phosphate (R01600, EC 2.7.1.2). Catalysed by glucokinase: JHX88_00185.
- alpha-D-Glucose <=> alpha-D-Glucose 6-phosphate. ATP + alpha-D-Glucose <=> ADP + alpha-D-Glucose 6-phosphate (R01786, EC 2.7.1.2). Catalysed by glucokinase: JHX88_00185.
- myo-Inositol <=> 2,4,6/3,5-Pentahydroxycyclohexanone. myo-Inositol + NAD+ <=> 2,4,6/3,5-Pentahydroxycyclohexanone + NADH + H+ (R01183, EC 1.1.1.18). Catalysed by myo-inositol 2-dehydrogenase / D-chiro-inositol 1-dehydrogenase: JHX88_00390, JHX88_07410, JHX88_11025, JHX88_11065, iolG (JHX88_17370).
- 2,4,6/3,5-Pentahydroxycyclohexanone <=> 3D-3,5/4-Trihydroxycyclohexane-1,2-dione. 2,4,6/3,5-Pentahydroxycyclohexanone <=> 3D-3,5/4-Trihydroxycyclohexane-1,2-dione + H2O (R02782, EC 4.2.1.44). Catalysed by inosose dehydratase: iolE (JHX88_11005), iolE (JHX88_11070), iolE (JHX88_17330).
- 3D-3,5/4-Trihydroxycyclohexane-1,2-dione <=> 5-Deoxy-D-glucuronate. 3D-3,5/4-Trihydroxycyclohexane-1,2-dione + H2O <=> 5-Deoxy-D-glucuronate (R08603, EC 3.7.1.22). Catalysed by 3D-(3,5/4)-trihydroxycyclohexane-1,2-dione acylhydrolase (decyclizing): iolD (JHX88_11010), iolD (JHX88_17335).
- 5-Deoxy-D-glucuronate <=> 2-Deoxy-5-keto-D-gluconic acid (R08503, EC 5.3.1.30). Catalysed by 5-deoxy-glucuronate isomerase: iolB (JHX88_11000), iolB (JHX88_17325).
- 2-Deoxy-5-keto-D-gluconic acid <=> 2-Deoxy-5-keto-D-gluconic acid 6-phosphate. 2-Deoxy-5-keto-D-gluconic acid + ATP <=> 2-Deoxy-5-keto-D-gluconic acid 6-phosphate + ADP (R05661, EC 2.7.1.92). Catalysed by 5-dehydro-2-deoxygluconokinase: iolC (JHX88_11015), iolC (JHX88_17340).
- D-Glucuronate <=> D-Fructuronate (R01482, EC 5.3.1.12). Catalysed by glucuronate isomerase: uxaC.
- Pyridoxamine <=> Pyridoxal. Pyridoxamine + H2O + Oxygen <=> Pyridoxal + Ammonia + Hydrogen peroxide (R01710, EC 1.4.3.5). Catalysed by pyridoxamine 5'-phosphate oxidase: pdxH (JHX88_05220).
- Pyridoxine <=> Pyridoxal. Pyridoxine + Oxygen <=> Pyridoxal + Hydrogen peroxide (R01711, EC 1.4.3.5). Catalysed by pyridoxamine 5'-phosphate oxidase: pdxH.
- O-Phospho-L-homoserine <=> L-Threonine. O-Phospho-L-homoserine + H2O <=> L-Threonine + Orthophosphate (R01466, EC 4.2.3.1). Catalysed by threonine synthase: JHX88_16615.
- L-Threonine <=> Glycine. L-Threonine <=> Glycine + Acetaldehyde (R00751, EC 4.1.2.48). Catalysed by threonine aldolase: JHX88_10100.
- L-Homoserine <=> L-Aspartate 4-semialdehyde. L-Homoserine + NAD+ <=> L-Aspartate 4-semialdehyde + NADH + H+ (R01773, EC 1.1.1.3). Catalysed by homoserine dehydrogenase: JHX88_13345.
- L-Homoserine <=> L-Aspartate 4-semialdehyde. L-Homoserine + NADP+ <=> L-Aspartate 4-semialdehyde + NADPH + H+ (R01775, EC 1.1.1.3). Catalysed by homoserine dehydrogenase: JHX88_13345.
- L-Homoserine <=> O-Succinyl-L-homoserine. Succinyl-CoA + L-Homoserine <=> CoA + O-Succinyl-L-homoserine (R01777, EC 2.3.1.46). Catalysed by homoserine O-acetyltransferase/O-succinyltransferase: JHX88_09445; homoserine O-succinyltransferase/O-acetyltransferase: JHX88_12270.
- L-Rhamnose <=> L-Rhamnulose (R02437, EC 5.3.1.14). Catalysed by L-rhamnose isomerase / sugar isomerase: rhaI (JHX88_15810).
- L-Rhamnonate <=> 2-Dehydro-3-deoxy-L-rhamnonate. L-Rhamnonate <=> 2-Dehydro-3-deoxy-L-rhamnonate + H2O (R03774, EC 4.2.1.90). Catalysed by L-rhamnonate dehydratase: JHX88_10675.
- D-Mannonate <=> D-Fructuronate. D-Mannonate + NAD+ <=> D-Fructuronate + NADH + H+ (R02454, EC 1.1.1.57). Catalysed by fructuronate reductase: JHX88_07230.
- epsilon-Caprolactone <=> 6-Hydroxyhexanoic acid. epsilon-Caprolactone + H2O <=> 6-Hydroxyhexanoic acid (R03751, EC 3.1.1.17). Catalysed by gluconolactonase: JHX88_04195, JHX88_11425.
- N-Succinyl-LL-2,6-diaminoheptanedioate <=> LL-2,6-Diaminoheptanedioate. N-Succinyl-LL-2,6-diaminoheptanedioate + H2O <=> Succinate + LL-2,6-Diaminoheptanedioate (R02734, EC 3.5.1.18). Catalysed by succinyl-diaminopimelate desuccinylase: JHX88_05230, dapE (JHX88_14110), JHX88_14430.
- LL-2,6-Diaminoheptanedioate <=> meso-2,6-Diaminoheptanedioate (R02735, EC 5.1.1.7). Catalysed by diaminopimelate epimerase: JHX88_06625.
- meso-2,6-Diaminoheptanedioate <=> L-Lysine. meso-2,6-Diaminoheptanedioate <=> L-Lysine + CO2 (R00451, EC 4.1.1.20). Catalysed by diaminopimelate decarboxylase: lysA (JHX88_18850).
- 2-Carboxy-2,5-dihydro-5-oxofuran-2-acetate <=> 3-Carboxy-cis,cis-muconate (R03307, EC 5.5.1.2). Catalysed by 3-carboxy-cis,cis-muconate cycloisomerase: JHX88_20585.
- 2-Carboxy-2,5-dihydro-5-oxofuran-2-acetate <=> 2-Oxo-2,3-dihydrofuran-5-acetate. 2-Carboxy-2,5-dihydro-5-oxofuran-2-acetate <=> 2-Oxo-2,3-dihydrofuran-5-acetate + CO2 (R03470, EC 4.1.1.44). Catalysed by 4-carboxymuconolactone decarboxylase: JHX88_07180, JHX88_11085, JHX88_11340, JHX88_12145, pcaC (JHX88_20605).
- 3-Hydroxy-3-(4-methylpent-3-en-1-yl)glutaryl-CoA <=> 7-Methyl-3-oxo-6-octenoyl-CoA. 3-Hydroxy-3-(4-methylpent-3-en-1-yl)glutaryl-CoA <=> 7-Methyl-3-oxo-6-octenoyl-CoA + Acetate (R08090, EC 4.1.3.4). Catalysed by hydroxymethylglutaryl-CoA lyase: JHX88_06290, JHX88_11405.
- 7-Methyl-3-oxo-6-octenoyl-CoA <=> 5-Methylhex-4-enoyl-CoA + Acetyl-CoA. 7-Methyl-3-oxo-6-octenoyl-CoA + CoA <=> 5-Methylhex-4-enoyl-CoA + Acetyl-CoA (R08091, EC 2.3.1.16). Catalysed by acetyl-CoA acyltransferase: JHX88_14960.
- (2E)-5-Methylhexa-2,4-dienoyl-CoA <=> 3-Hydroxy-5-methylhex-4-enoyl-CoA. (2E)-5-Methylhexa-2,4-dienoyl-CoA + H2O <=> 3-Hydroxy-5-methylhex-4-enoyl-CoA (R08093, EC 4.2.1.17). Catalysed by 3-hydroxyacyl-CoA dehydrogenase / enoyl-CoA hydratase / 3-hydroxybutyryl-CoA epimerase: JHX88_01005.
- 3-Hydroxy-5-methylhex-4-enoyl-CoA <=> 5-Methyl-3-oxo-4-hexenoyl-CoA. 3-Hydroxy-5-methylhex-4-enoyl-CoA + NAD+ <=> 5-Methyl-3-oxo-4-hexenoyl-CoA + NADH + H+ (R08094, EC 1.1.1.35). Catalysed by 3-hydroxyacyl-CoA dehydrogenase / enoyl-CoA hydratase / 3-hydroxybutyryl-CoA epimerase: JHX88_01005.
- 5-Methyl-3-oxo-4-hexenoyl-CoA <=> 3-Methylcrotonyl-CoA. 5-Methyl-3-oxo-4-hexenoyl-CoA + CoA <=> 3-Methylcrotonyl-CoA + Acetyl-CoA (R08095, EC 2.3.1.16). Catalysed by acetyl-CoA acyltransferase: JHX88_14960.
- 4-Hydroxyphenylglyoxylate <=> 4-Hydroxybenzaldehyde. 4-Hydroxyphenylglyoxylate <=> 4-Hydroxybenzaldehyde + CO2 (R02672, EC 4.1.1.7). Catalysed by benzoylformate decarboxylase: JHX88_11210.
- 2-Chloromaleylacetate <=> 2-Maleylacetate. 2-Chloromaleylacetate + NADH <=> 2-Maleylacetate + NAD+ + Cl- (R05355, EC 1.3.1.32). Catalysed by maleylacetate reductase: JHX88_11225.
- O-Phospho-L-serine <=> 3-Phosphonooxypyruvate. O-Phospho-L-serine + 2-Oxoglutarate <=> 3-Phosphonooxypyruvate + L-Glutamate (R04173, EC 2.6.1.52). Catalysed by phosphoserine aminotransferase: JHX88_01565.
- 2,3,4,5-Tetrahydrodipicolinate <=> (2S,4S)-4-Hydroxy-2,3,4,5-tetrahydrodipicolinate. 2,3,4,5-Tetrahydrodipicolinate + NAD+ + H2O <=> (2S,4S)-4-Hydroxy-2,3,4,5-tetrahydrodipicolinate + NADH + H+ (R04198, EC 1.17.1.8). Catalysed by 4-hydroxy-tetrahydrodipicolinate reductase: JHX88_01150.
- 2,3,4,5-Tetrahydrodipicolinate <=> (2S,4S)-4-Hydroxy-2,3,4,5-tetrahydrodipicolinate. 2,3,4,5-Tetrahydrodipicolinate + NADP+ + H2O <=> (2S,4S)-4-Hydroxy-2,3,4,5-tetrahydrodipicolinate + NADPH + H+ (R04199, EC 1.17.1.8). Catalysed by 4-hydroxy-tetrahydrodipicolinate reductase: JHX88_01150.
- 2-Bromomaleylacetate <=> 2-Maleylacetate. 2-Bromomaleylacetate + NADH + H+ <=> 2-Maleylacetate + NAD+ + Bromide (R07781, EC 1.3.1.32). Catalysed by maleylacetate reductase: JHX88_11225.
- 2,3,4,5-Tetrahydrodipicolinate <=> N-Succinyl-2-L-amino-6-oxoheptanedioate. Succinyl-CoA + 2,3,4,5-Tetrahydrodipicolinate + H2O <=> CoA + N-Succinyl-2-L-amino-6-oxoheptanedioate (R04365, EC 2.3.1.117). Catalysed by 2,3,4,5-tetrahydropyridine-2,6-dicarboxylate N-succinyltransferase: dapD (JHX88_20135).
- N-Succinyl-LL-2,6-diaminoheptanedioate <=> N-Succinyl-2-L-amino-6-oxoheptanedioate. N-Succinyl-LL-2,6-diaminoheptanedioate + 2-Oxoglutarate <=> N-Succinyl-2-L-amino-6-oxoheptanedioate + L-Glutamate (R04475, EC 2.6.1.17). Catalysed by acetylornithine/N-succinyldiaminopimelate aminotransferase: JHX88_18765.
- 3-Sulfocatechol <=> 2-Hydroxymuconate. 3-Sulfocatechol + Oxygen + H2O <=> 2-Hydroxymuconate + Sulfite (R07795, EC 1.13.11.2). Catalysed by catechol 2,3-dioxygenase: JHX88_05375.
- Chloroacetaldehyde <=> Chloroacetic acid. Chloroacetaldehyde + NAD+ + H2O <=> Chloroacetic acid + NADH + H+ (R05286, EC 1.2.1.3). Catalysed by aldehyde dehydrogenase (NAD+): JHX88_04750, JHX88_13840, JHX88_17315, JHX88_18995, JHX88_19580.
- Chloroacetic acid <=> Glycolate. Chloroacetic acid + H2O <=> Glycolate + Hydrochloric acid (R05287, EC 3.8.1.2). Catalysed by 2-haloacid dehalogenase: JHX88_09305.
- trans-3-Chloro-2-propene-1-ol <=> trans-3-Chloroallyl aldehyde. trans-3-Chloro-2-propene-1-ol + NAD+ <=> trans-3-Chloroallyl aldehyde + NADH + H+ (R05233, EC 1.1.1.1). Catalysed by S-(hydroxymethyl)glutathione dehydrogenase / alcohol dehydrogenase: JHX88_20890.
- trans-3-Chloroallyl aldehyde <=> trans-3-Chloroacrylic acid. trans-3-Chloroallyl aldehyde + H2O <=> trans-3-Chloroacrylic acid + 2 H+ (R05237, EC 1.2.1.3). Catalysed by aldehyde dehydrogenase (NAD+): JHX88_04750, JHX88_13840, JHX88_17315, JHX88_18995, JHX88_19580.
- cis-3-Chloro-2-propene-1-ol <=> cis-3-Chloroallyl aldehyde. cis-3-Chloro-2-propene-1-ol + NAD+ <=> cis-3-Chloroallyl aldehyde + NADH + H+ (R05234, EC 1.1.1.1). Catalysed by S-(hydroxymethyl)glutathione dehydrogenase / alcohol dehydrogenase: JHX88_20890.
- cis-3-Chloroallyl aldehyde <=> cis-3-Chloroacrylic acid. cis-3-Chloroallyl aldehyde + H2O <=> cis-3-Chloroacrylic acid + 2 H+ (R05238, EC 1.2.1.3). Catalysed by aldehyde dehydrogenase (NAD+): JHX88_04750, JHX88_13840, JHX88_17315, JHX88_18995, JHX88_19580.
- 3-Vinylcatechol <=> 2-Hydroxy-6-oxoocta-2,4,7-trienoate. 3-Vinylcatechol + Oxygen <=> 2-Hydroxy-6-oxoocta-2,4,7-trienoate (R05404, EC 1.13.11.2). Catalysed by catechol 2,3-dioxygenase: JHX88_05375.
- Benzoylacetyl-CoA <=> Benzoyl-CoA. Benzoylacetyl-CoA + CoA <=> Benzoyl-CoA + Acetyl-CoA (R05506, EC 2.3.1.16). Catalysed by acetyl-CoA acyltransferase: JHX88_14960.
- Phenylpropanoate <=> cis-3-(Carboxy-ethyl)-3,5-cyclo-hexadiene-1,2-diol. Phenylpropanoate + Oxygen + NADH + H+ <=> cis-3-(Carboxy-ethyl)-3,5-cyclo-hexadiene-1,2-diol + NAD+ (R06782, EC 1.14.12.19). Catalysed by 3-phenylpropionate/trans-cinnamate dioxygenase ferredoxin reductase component: JHX88_02150, JHX88_07260.
- 4-Chlorocatechol <=> 5-Chloro-2-hydroxymuconic semialdehyde. 4-Chlorocatechol + Oxygen <=> 5-Chloro-2-hydroxymuconic semialdehyde (R05406, EC 1.13.11.2). Catalysed by catechol 2,3-dioxygenase: JHX88_05375.
- Lactoyl-CoA <=> (S)-Lactate. Lactoyl-CoA + Acetate <=> (S)-Lactate + Acetyl-CoA (R05508, EC 2.8.3.1). Catalysed by propionate CoA-transferase: JHX88_17840.
- Urea-1-carboxylate <=> CO2. Urea-1-carboxylate + H2O <=> 2 CO2 + 2 Ammonia (R00005, EC 3.5.1.54). Catalysed by allophanate hydrolase: JHX88_20645.
- D-Mannonate <=> 2-Dehydro-3-deoxy-D-gluconate. D-Mannonate <=> 2-Dehydro-3-deoxy-D-gluconate + H2O (R05606, EC 4.2.1.8). Catalysed by mannonate dehydratase: uxuA (JHX88_17170).
- Trimethylamine N-oxide <=> Trimethylamine. Trimethylamine + NADPH + H+ + Oxygen <=> Trimethylamine N-oxide + NADP+ + H2O (R05623, EC 1.14.13.148). Catalysed by trimethylamine monooxygenase: JHX88_20405.
- Ferulate <=> Feruloyl-CoA. Ferulate + CoA + ATP <=> Feruloyl-CoA + Products of ATP breakdown (R05744, EC 6.2.1.34). Catalysed by trans-feruloyl-CoA synthase: JHX88_11470.
- 2,5-Dichloro-4-oxohex-2-enedioate <=> 2-Chloro-3-oxoadipate. 2,5-Dichloro-4-oxohex-2-enedioate + 2 NADH + 2 H+ <=> 2-Chloro-3-oxoadipate + Hydrochloric acid + 2 NAD+ (R06848, EC 1.3.1.32). Catalysed by maleylacetate reductase: JHX88_11225.
- 1-Hydroxymethylnaphthalene <=> 1-Naphthaldehyde. 1-Hydroxymethylnaphthalene + NAD+ <=> 1-Naphthaldehyde + NADH + H+ (R06917, EC 1.1.1.1). Catalysed by S-(hydroxymethyl)glutathione dehydrogenase / alcohol dehydrogenase: JHX88_20890.
- (2-Naphthyl)methanol <=> 2-Naphthaldehyde. (2-Naphthyl)methanol + NAD+ <=> 2-Naphthaldehyde + NADH + H+ (R06927, EC 1.1.1.1). Catalysed by S-(hydroxymethyl)glutathione dehydrogenase / alcohol dehydrogenase: JHX88_20890.
- Phenylacetonitrile <=> 2-Phenylacetamide. Phenylacetonitrile + H2O <=> 2-Phenylacetamide (R07854, EC 4.2.1.84). Catalysed by nitrile hydratase subunit alpha: nthA; nitrile hydratase subunit beta: nthB.
- 2-Phenylacetamide <=> Phenylacetic acid. 2-Phenylacetamide + H2O <=> Phenylacetic acid + Ammonia (R02540, EC 3.5.1.4). Catalysed by amidase: JHX88_06315.
- alpha-Oxo-benzeneacetic acid <=> Benzaldehyde. alpha-Oxo-benzeneacetic acid <=> Benzaldehyde + CO2 (R01764, EC 4.1.1.7). Catalysed by benzoylformate decarboxylase: JHX88_11210.
- Bromoxynil <=> 3,5-Dibromo-4-hydroxybenzamide. Bromoxynil + H2O <=> 3,5-Dibromo-4-hydroxybenzamide (R07780, EC 4.2.1.84). Catalysed by nitrile hydratase subunit alpha: nthA; nitrile hydratase subunit beta: nthB.
- Benzonitrile <=> Benzamide. Benzonitrile + H2O <=> Benzamide (R05596, EC 4.2.1.84). Catalysed by nitrile hydratase subunit alpha: nthA; nitrile hydratase subunit beta: nthB.
- Benzamide <=> Benzoate. Benzamide + H2O <=> Benzoate + Ammonia (R05590, EC 3.5.1.4). Catalysed by amidase: JHX88_06315.
- 2-Dehydro-3-deoxy-L-fuconate <=> 2,4-Diketo-3-deoxy-L-fuconate. 2-Dehydro-3-deoxy-L-fuconate + NAD+ <=> 2,4-Diketo-3-deoxy-L-fuconate + NADH + H+ (R10690, EC 1.1.1.434). Catalysed by 2-dehydro-3-deoxy-L-fuconate 4-dehydrogenase: JHX88_14600.
- 2,3,5-Trichloromaleylacetate <=> 2,4-Dichloro-3-oxoadipate. 2,3,5-Trichloromaleylacetate + 2 NADH + 2 H+ <=> 2,4-Dichloro-3-oxoadipate + 2 NAD+ + Hydrochloric acid (R09137, EC 1.3.1.32). Catalysed by maleylacetate reductase: JHX88_11225.
- 2,3,5-Trichloromaleylacetate <=> 2,4-Dichloro-3-oxoadipate. 2,3,5-Trichloromaleylacetate + 2 NADPH + 2 H+ <=> 2,4-Dichloro-3-oxoadipate + 2 NADP+ + Hydrochloric acid (R09138, EC 1.3.1.32). Catalysed by maleylacetate reductase: JHX88_11225.
- 2-Chloro-5-methylmaleylacetate <=> 5-Methylmaleylacetate. 2-Chloro-5-methylmaleylacetate + NADH + H+ <=> 5-Methylmaleylacetate + NAD+ + Hydrochloric acid (R09223, EC 1.3.1.32). Catalysed by maleylacetate reductase: JHX88_11225.
- 5-Methylmaleylacetate <=> 2-Methyl-3-oxoadipate. 5-Methylmaleylacetate + NADH + H+ <=> 2-Methyl-3-oxoadipate + NAD+ (R09224, EC 1.3.1.32). Catalysed by maleylacetate reductase: JHX88_11225.
- D-erythro-3-Hydroxyaspartate <=> Glyoxylate + Glycine. D-erythro-3-Hydroxyaspartate <=> Glycine + Glyoxylate (R09718, EC 4.1.3.41). Catalysed by 3-hydroxy-D-aspartate aldolase: JHX88_05850.
- 1D-chiro-Inositol <=> 1-Keto-D-chiro-inositol. 1D-chiro-Inositol + NAD+ <=> 1-Keto-D-chiro-inositol + NADH + H+ (R09951, EC 1.1.1.369). Catalysed by myo-inositol 2-dehydrogenase / D-chiro-inositol 1-dehydrogenase: JHX88_00390, JHX88_07410, JHX88_11025, JHX88_11065, iolG.
- 1-Keto-D-chiro-inositol <=> 2,4,6/3,5-Pentahydroxycyclohexanone (R09952, EC 5.3.99.11). Catalysed by 2-keto-myo-inositol isomerase: JHX88_11020.
- D-erythro-3-Hydroxyaspartate <=> Iminoaspartate. D-erythro-3-Hydroxyaspartate <=> Iminoaspartate + H2O (R13464, EC 4.2.1.184). Catalysed by (3S)-3-hydroxy-D-aspartate dehydratase: JHX88_05845.
- 3,24-Dioxocholest-4-en-26-oyl-CoA <=> 3-Oxochol-4-en-24-oyl-CoA. 3,24-Dioxocholest-4-en-26-oyl-CoA + CoA <=> 3-Oxochol-4-en-24-oyl-CoA + Propanoyl-CoA (R13467, EC 2.3.1.16). Catalysed by acetyl-CoA acyltransferase: JHX88_14960.
- 3,22-Dioxochol-4-en-24-oyl-CoA <=> 3-Oxopregnene-20-carboxyl-CoA. 3,22-Dioxochol-4-en-24-oyl-CoA + CoA <=> 3-Oxopregnene-20-carboxyl-CoA + Acetyl-CoA (R13471, EC 2.3.1.16). Catalysed by acetyl-CoA acyltransferase: JHX88_14960.
- 3-[(3aS,4S,5R,7aS)-5-Hydroxy-7a-methyl-1-oxooctahydro-1H-inden-4-yl]-3-oxopropanoyl-CoA <=> (3aS,4S,5R,7aS)-5-Hydroxy-7a-methyl-1-oxooctahydro-1H-indene-4-carboxyl-CoA + Acetyl-CoA. 3-[(3aS,4S,5R,7aS)-5-Hydroxy-7a-methyl-1-oxooctahydro-1H-inden-4-yl]-3-oxopropanoyl-CoA + CoA <=> (3aS,4S,5R,7aS)-5-Hydroxy-7a-methyl-1-oxooctahydro-1H-indene-4-carboxyl-CoA + Acetyl-CoA (R13479, EC 2.3.1.16). Catalysed by acetyl-CoA acyltransferase: JHX88_14960.
- 9-Carboxy-6-methyl-3,7-dioxononanoyl-CoA <=> 7-Carboxy-4-methyl-5-oxoheptanoyl-CoA. 9-Carboxy-6-methyl-3,7-dioxononanoyl-CoA + CoA <=> 7-Carboxy-4-methyl-5-oxoheptanoyl-CoA + Acetyl-CoA (R13483, EC 2.3.1.16). Catalysed by acetyl-CoA acyltransferase: JHX88_14960.

[Other genes on the map]
- JHX88_21560: CoA transferase [K01796; EC 5.1.99.4]
- kduI (JHX88_07220): 5-dehydro-4-deoxy-D-glucuronate isomerase [K01815; EC 5.3.1.17]
- kduI (JHX88_12070): 5-dehydro-4-deoxy-D-glucuronate isomerase [K01815; EC 5.3.1.17]
- JHX88_02145: 2Fe-2S iron-sulfur cluster binding domain-containing protein [K04755]
- JHX88_04715: 2Fe-2S iron-sulfur cluster binding domain-containing protein [K04755]
- JHX88_07215: cupin domain-containing protein [K26933; EC 4.2.99.25]
- JHX88_20590: 3-keto-5-aminohexanoate cleavage protein [K27848; EC 2.3.1.318]
- JHX88_05855: ornithine cyclodeaminase family protein [K28178; EC 1.4.1.29]

Name of this pathway: Microbial metabolism in diverse environments - Paracoccus saliphilus
KEGG pathway psap01120

[Modules complete in this genome]
- Ectoine biosynthesis, aspartate => ectoine (M00033)
- Pentose phosphate pathway (Pentose phosphate cycle) (M00004)
- Pentose phosphate pathway, oxidative phase, glucose-6P => ribulose-5P (M00006)
- Pentose phosphate pathway, non-oxidative phase, fructose-6P => ribose-5P (M00007)
- Entner-Doudoroff pathway, glucose-6P => glyceraldehyde-3P + pyruvate (M00008)
- Ethylmalonyl pathway (M00373)
- Assimilatory nitrate reduction, nitrate => ammonia (M00531)
- Sulfur oxidation, SOX system, thiosulfate => sulfate (M00595)
- CAM (Crassulacean acid metabolism), dark (M00168)
- CAM (Crassulacean acid metabolism), light (M00169)
- Ectoine degradation, ectoine => aspartate (M00919)
